Vculicisfloridensis (maureencarey/paradigm): Glycerophospholipid metabolism
Organism: an organism or community that the file does not name
29 reactions and 10 genes.
The model file names no subsystems; reactions are grouped by the subsystem or pathway that their identifiers have in BiGG, VMH, KEGG or MetaCyc, so a group may be only a fragment of its pathway.

1. CDP-diacylglycerol synthetase (n-C16:1), EC 2.7.7.41
   CTP + H+ + 1,2-dihexadec-9-enoyl-sn-glycerol 3-phosphate => CDP-1,2-dihexadec-9-enoylglycerol + Diphosphate  (cytosol)
   Genes: VCUG_00296-t26_1-p1

2. Phosphatidylserine decarboxylase (n-C12:0), EC 4.1.1.65
   H+ + Phosphatidylserine (didodecanoyl, n-C12:0) => CO2 + Phosphatidylethanolamine (didodecanoyl, n-C12:0)  (cytosol)
   Genes: VCUG_00210-t26_1-p1

3. Phosphatidylserine decarboxylase (n-C16:0), EC 4.1.1.65
   H+ + Phosphatidylserine (dihexadecanoyl, n-C16:0) => CO2 + Phosphatidylethanolamine (dihexadecanoyl, n-C16:0)  (cytosol)
   Genes: VCUG_00210-t26_1-p1

4. CDP-diacylglycerol synthetase (18:1(9Z)/16:0)
   CTP + 3 H+ + 1-(9Z)-octadecenoyl,2-hexadecanoyl-sn-glycerol 3-phosphate => CDP-1-(11Z)-octadecenoyl,2-hexadecanoyl-sn-glycerol + Diphosphate  (cytosol)
   Genes: VCUG_00296-t26_1-p1

5. Lysophospholipase (18:0)
   1-Acyl-sn-glycero-3-phosphoethanolamine (n-C18:0) + H2O => Sn-Glycero-3-phosphoethanolamine + H+ + Octadecanoate (n-C18:0)  (cytosol)
   Genes: VCUG_01192-t26_1-p1

6. Glycerophosphodiester phosphodiesterase (Glycerophosphoethanolamine), EC 3.1.4.46, 3.1.4.2
   Sn-Glycero-3-phosphoethanolamine + H2O => Ethanolamine + Glycerol 3-phosphate + H+  (cytosol)
   Genes: VCUG_00540-t26_1-p1

7. Ethanolamine kinase, EC 2.7.1.82
   ATP + Ethanolamine => ADP + Ethanolamine phosphate + H+  (cytosol)
   Genes: VCUG_02311-t26_1-p1

8. Phosphoethanolamine cytidyltransferase, EC 2.7.7.14
   CTP + Ethanolamine phosphate + H+ => CDPethanolamine + Diphosphate  (cytosol)
   Genes: VCUG_01655-t26_1-p1

9. CDP-ethanolamine: diacylglycerol ethanolamine phosphotransferase (18:0/18:1(9Z))
   1,2-Diacyl-sn-glycerol (1-octadecanoyl,2-(9Z)-octadecenoyl, 18:0/18:1(9Z)) + CDPethanolamine => CMP + H+ + Phosphatidylethanolamine (18:0/18:1(9Z))  (cytosol)
   Genes: VCUG_01056-t26_1-p1

10. CDP-ethanolamine: diacylglycerol ethanolamine phosphotransferase (18:1(11Z)/18:1(9Z))
   1,2-Diacyl-sn-glycerol (1-(11Z)-octadecenoyl,2-(9Z)-octadecenoyl, 18:1(11Z)/18:1(9Z)) + CDPethanolamine => CMP + H+ + Phosphatidylethanolamine (18:1(11Z)/18:1(9Z))  (cytosol)
   Genes: VCUG_01056-t26_1-p1

11. CDP-ethanolamine: diacylglycerol ethanolamine phosphotransferase (18:1(9Z)/18:1(9Z))
   1,2-Diacyl-sn-glycerol (1,2-di-(9Z)-octadecenoyl, 18:1(9Z)/18:1(9Z)) + CDPethanolamine => CMP + H+ + Phosphatidylethanolamine (18:1(9Z)/18:1(9Z))  (cytosol)
   Genes: VCUG_01056-t26_1-p1

12. Glycerol 3 phosphate dehydrogenase  menaquinone 7
   Glycerol 3-phosphate + Menaquinone 7 => Dihydroxyacetone phosphate + Menaquinol 7  (cytosol)
   Genes: VCUG_00625-t26_1-p1

13. Glycerol 3 phosphate dehydrogenase  NAD, EC 1.1.1.94, 1.1.1.8
   Dihydroxyacetone phosphate + H+ + Nicotinamide adenine dinucleotide - reduced => Glycerol 3-phosphate + Nicotinamide adenine dinucleotide  (cytosol)
   Genes: VCUG_00170-t26_1-p1

14. Lysophospholipase (18:1(9Z))
   1-Acyl-sn-glycero-3-phosphoethanolamine (18:1(9Z)) + H2O => Sn-Glycero-3-phosphoethanolamine + H+ + Octadecenoate (18:1(9Z))  (cytosol)
   Genes: VCUG_01192-t26_1-p1

15. CDP-diacylglycerol synthetase (n-C12:0), EC 2.7.7.41
   CTP + H+ + 1,2-didodecanoyl-sn-glycerol 3-phosphate => CDP-1,2-didodecanoylglycerol + Diphosphate  (cytosol)
   Genes: VCUG_00296-t26_1-p1

16. CDP-diacylglycerol synthetase (n-C14:1), EC 2.7.7.41
   CTP + H+ + 1,2-ditetradec-7-enoyl-sn-glycerol 3-phosphate => CDP-1,2-ditetradec-7-enoylglycerol + Diphosphate  (cytosol)
   Genes: VCUG_00296-t26_1-p1

17. CDP-diacylglycerol synthetase (n-C16:0), EC 2.7.7.41
   CTP + H+ + 1,2-dihexadecanoyl-sn-glycerol 3-phosphate => CDP-1,2-dihexadecanoylglycerol + Diphosphate  (cytosol)
   Genes: VCUG_00296-t26_1-p1

18. Phosphatidylserine decarboxylase (n-C14:0)
   H+ + Phosphatidylserine (ditetradecanoyl, n-C14:0) => CO2 + Phosphatidylethanolamine (ditetradecanoyl, n-C14:0)  (cytosol)
   Genes: VCUG_00210-t26_1-p1

19. Phosphatidylserine decarboxylase (n-C16:1), EC 4.1.1.65
   H+ + Phosphatidylserine (dihexadec-9-enoyl, n-C16:1) => CO2 + Phosphatidylethanolamine (dihexadec-9enoyl, n-C16:1)  (cytosol)
   Genes: VCUG_00210-t26_1-p1

20. CDP-diacylglycerol synthetase (n-C14:0), EC 2.7.7.41
   CTP + H+ + 1,2-ditetradecanoyl-sn-glycerol 3-phosphate => CDP-1,2-ditetradecanoylglycerol + Diphosphate  (cytosol)
   Genes: VCUG_00296-t26_1-p1

21. Phosphatidylserine decarboxylase (n-C18:1), EC 4.1.1.65
   H+ + Phosphatidylserine (dioctadec-11-enoyl, n-C18:1) => CO2 + Phosphatidylethanolamine (dioctadec-11-enoyl, n-C18:1)  (cytosol)
   Genes: VCUG_00210-t26_1-p1

22. Choline phosphate cytididyltransferase, EC 2.7.7.15
   Choline phosphate + CTP + H+ => CDPcholine + Diphosphate  (cytosol)
   Genes: VCUG_01233-t26_1-p1

23. CDP-diacylglycerol synthetase (18:1(11Z)/16:0)
   CTP + 3 H+ + 1-(11Z)-octadecenoyl,2-hexadecanoyl-sn-glycerol 3-phosphate => CDP-1-(9Z)-octadecenoyl,2-hexadecanoyl-sn-glycerol + Diphosphate  (cytosol)
   Genes: VCUG_00296-t26_1-p1

24. Lysophospholipase (18:1(11Z))
   1-Acyl-sn-glycero-3-phosphoethanolamine (18:1(11Z)) + H2O => Sn-Glycero-3-phosphoethanolamine + H+ + Octadecenoate (n-C18:1)  (cytosol)
   Genes: VCUG_01192-t26_1-p1

25. Lysophospholipase (18:2(9Z,12Z))
   1-Acyl-sn-glycero-3-phosphoethanolamine (18:2(9Z,12Z)) + H2O => Sn-Glycero-3-phosphoethanolamine + H+ + Linoleic acid (all cis C18:2) n-6  (cytosol)
   Genes: VCUG_01192-t26_1-p1

26. CDP-diacylglycerol synthetase (n-C18:0), EC 2.7.7.41
   CTP + H+ + 1,2-dioctadecanoyl-sn-glycerol 3-phosphate => CDP-1,2-dioctadecanoylglycerol + Diphosphate  (cytosol)
   Genes: VCUG_00296-t26_1-p1

27. CDP-diacylglycerol synthetase (n-C18:1), EC 2.7.7.41
   CTP + H+ + 1,2-dioctadec-11-enoyl-sn-glycerol 3-phosphate => CDP-1,2-dioctadec-11-enoylglycerol + Diphosphate  (cytosol)
   Genes: VCUG_00296-t26_1-p1

28. Glycerophosphodiester phosphodiesterase (Glycerophosphocholine), EC 3.1.4.46, 3.1.4.2
   Sn-Glycero-3-phosphocholine + H2O => Choline + Glycerol 3-phosphate + H+  (cytosol)
   Genes: VCUG_00540-t26_1-p1

29. Phosphatidylserine decarboxylase (n-C18:0), EC 4.1.1.65
   H+ + Phosphatidylserine (dioctadecanoyl, n-C18:0) => CO2 + Phosphatidylethanolamine (dioctadecanoyl, n-C18:0)  (cytosol)
   Genes: VCUG_00210-t26_1-p1

Genes: VCUG_00296-t26_1-p1, VCUG_00540-t26_1-p1, VCUG_00210-t26_1-p1, VCUG_01056-t26_1-p1, VCUG_01192-t26_1-p1, VCUG_00625-t26_1-p1, VCUG_01655-t26_1-p1, VCUG_01233-t26_1-p1, VCUG_02311-t26_1-p1, VCUG_00170-t26_1-p1